Heme synthesis in Enterococcus faecalis Ned10
Subsystem of AGORA2 Enterococcus faecalis Ned10, a genome-scale metabolic model of Enterococcus faecalis Ned10, version 2.01. It holds 7 reactions and 2 genes.

- Fe2+ + Protoporphyrin -> 2 H+ + Protoheme in the cytosol. Ferrochelatase, Cytosol, encoded by UM7_RS13345.
- L-Glutamate 1-semialdehyde <-> 5-Amino-4-oxopentanoate in the cytosol. glutamate-1-semialdehyde aminotransferase (EC 5.4.3.8), no gene assigned.
- 2 5-Amino-4-oxopentanoate -> 2 H2O + H+ + Porphobilinogen in the cytosol. Porphobilinogen Synthase (EC 4.2.1.24), no gene assigned.
- H2O + 4 Porphobilinogen -> Hydroxymethylbilane + 4 Ammonium in the cytosol. Hydroxymethylbilane Synthase (EC 2.5.1.61, 4.3.1.8), no gene assigned.
- Hydroxymethylbilane -> H2O + Uroporphyrinogen III in the cytosol. Uroporphyrinogen-Iii Synthase (EC 4.2.1.75), no gene assigned.
- 4 H+ + Uroporphyrinogen III -> 4 CO2 + Coproporphyrinogen III in the cytosol. Uroporphyrinogen Decarboxylase (Uroporphyrinogen Iii) (EC 4.1.1.37), no gene assigned.
- Coproporphyrinogen III + 2 H+ + O2 -> 2 CO2 + 2 H2O + Protoporphyrinogen IX in the cytosol. Coproporphyrinogen Oxidase (O2 Required) (EC 1.3.3.3), encoded by UM7_RS10515.

Genes: UM7_RS10515, UM7_RS13345